Path2Models BMID000000141605: Butanoate metabolism
Organism: Fervidobacterium nodosum (strain ATCC 35602 / DSM 5306 / Rt17-B1)
14 reactions and 26 genes.
The model assigns no subsystems; reactions are grouped by the KEGG pathway of their KEGG reaction, so a group may be only a fragment of its pathway. Arrows are two-way because the pipeline did not curate directions.

- CoA + acetoacetyl-CoA(4-) <=> 2 acetyl-CoA(4-) in the intracellular. Acetyl-CoA:acetyl-CoA C-acetyltransferase (EC 2.3.1.16, 2.3.1.9), encoded by Fnod_0314.
- H(+) + CO(2) + reduced ferredoxin + acetyl-CoA(4-) <=> CoA + oxidized ferredoxin + pyruvate in the intracellular. pyruvate:ferredoxin 2-oxidoreductase (CoA-acetylating) (EC 1.2.7.-, 1.2.7.1), encoded by Fnod_0863 or Fnod_0864 or Fnod_0865 or Fnod_0866 or Fnod_0230 or MetaCyc_GC5M_46_MONOMER or MetaCyc_GC5M_56_MONOMER or MetaCyc_GC5M_115_MONOMER or MetaCyc_GC5M_895_MONOMER or MetaCyc_GC5M_896_MONOMER.
- CoA + pyruvate <=> acetyl-CoA(4-) + formate in the intracellular. Acetyl-CoA:formate C-acetyltransferase (EC 1.97.1.4, 2.3.1.54), encoded by Fnod_0230 or Fnod_0863 or Fnod_0864 or Fnod_0865 or Fnod_0866.
- acetyl-CoA(4-) + butyrate <=> butanoyl-CoA + acetate in the intracellular. Butanoyl-CoA:acetate CoA-transferase (EC 2.8.3.8), encoded by Fnod_0211 or Fnod_0212 or MetaCyc_GC5M_215_MONOMER.
- H(+) + crotonoyl-CoA(4-) + FADH2 <=> H(+) + butanoyl-CoA + FAD in the intracellular. Butanoyl-CoA:oxygen 2-oxidoreductase (EC 1.3.3.6, 1.3.8.1, 1.3.8.7, 1.3.99.-, 1.3.99.2, 1.3.99.3), encoded by Fnod_0585.
- H(+) + NADH(2-) + crotonoyl-CoA(4-) <=> butanoyl-CoA + NAD(+) in the intracellular. Butanoyl-CoA:(acceptor) 2,3-oxidoreductase (EC 1.3.1.44, 1.3.8.1, 1.3.99.2), encoded by Fnod_0585.
- CoA + butanoyl phosphate(2-) <=> butanoyl-CoA + phosphate in the intracellular. butanoyl-CoA:phosphate butanoyltransferase (EC 2.3.1.19), encoded by Fnod_0107 or Fnod_1789 or MetaCyc_GC5M_109_MONOMER or MetaCyc_GC5M_1846_MONOMER.
- diphosphate(3-) + AMP + butanoyl-CoA <=> CoA + ATP + butyrate in the intracellular. Butanoate:CoA ligase (AMP-forming) (EC 6.2.1.2, 6.2.1.30), encoded by Fnod_0211 or Fnod_0212.
- ATP + butyrate <=> butanoyl phosphate(2-) + ADP in the intracellular. ATP:butanoate 1-phosphotransferase (EC 2.7.2.7), encoded by Fnod_0106 or Fnod_0108 or MetaCyc_GC5M_108_MONOMER or MetaCyc_GC5M_110_MONOMER.
- H(+) + butanoyl-CoA + NADPH <=> butanal + CoA + NADP(+) in the intracellular. butanal:NADP+ oxidoreductase (CoA-acylating) (EC 1.2.1.10, 1.2.1.57), no gene assigned.
- H(+) + NADH(2-) + butanal <=> butan-1-ol + NAD(+) in the intracellular. R03544 (EC 1.1.1.-), encoded by Fnod_1681.
- H(+) + butanal + NADPH <=> butan-1-ol + NADP(+) in the intracellular. R03545 (EC 1.1.1.-), encoded by Fnod_1681.
- H(+) + trans-glutaconyl-CoA <=> CO(2) + crotonoyl-CoA(4-) in the intracellular. Glutaconyl-1-CoA carboxy-lyase (EC 1.3.8.6, 4.1.1.70), encoded by MetaCyc_GC5M_1326_MONOMER or MetaCyc_GC5M_1361_MONOMER.
- H2O + crotonoyl-CoA(4-) <=> (S)-3-hydroxybutanoyl-CoA(4-) in the intracellular. (S)-3-Hydroxybutanoyl-CoA hydro-lyase (EC 4.2.1.-, 4.2.1.116, 4.2.1.17, 4.2.1.55), no gene assigned.